1423822.8 (Tjmoutinho/Lactobacillus): Reactions with no subsystem (part 1 of 2)
Organism: Loigolactobacillus coryniformis subsp. torquens DSM 20004 = KCTC 3535
268 reactions and 221 genes.

1. N-Acyl-L-aspartate amidohydrolase, EC 3.5.1.15
   H2O + N-Acyl-L-aspartate <-> L-Aspartate + Carboxylic acid  (cytosol)
   Genes: 1423822_._8_._peg_._693

2. aminopeptidase, EC 3.4.13.18
   H2O + gly-asp-L <-> Glycine + L-Aspartate  (cytosol)
   Genes: (1423822_._8_._peg_._246 or 1423822_._8_._peg_._288) or 1423822_._8_._peg_._1814

3. Gly-Phe aminopeptidase, EC 3.4.11.2
   H2O + Gly-Phe <-> Glycine + L-Phenylalanine  (cytosol)
   Genes: (1423822_._8_._peg_._246 or 1423822_._8_._peg_._288) or 1423822_._8_._peg_._1814

4. aminopeptidase, EC 3.4.13.18
   H2O + L-alanylglycine <-> Glycine + L-Alanine  (cytosol)
   Genes: (1423822_._8_._peg_._246 or 1423822_._8_._peg_._288) or 1423822_._8_._peg_._1814

5. Gly-Try aminopeptidase, EC 3.4.11.2
   H2O + Gly-Tyr <-> Glycine + L-Tyrosine  (cytosol)
   Genes: (1423822_._8_._peg_._246 or 1423822_._8_._peg_._288) or 1423822_._8_._peg_._1814

6. aminopeptidase, EC 3.4.13.18
   H2O + Gly-Gln <-> Glycine + L-Glutamine  (cytosol)
   Genes: (1423822_._8_._peg_._246 or 1423822_._8_._peg_._288) or 1423822_._8_._peg_._1814

7. Gly-Cys aminopeptidase, EC 3.4.11.2
   H2O + Gly-Cys <-> Glycine + L-Cysteine  (cytosol)
   Genes: (1423822_._8_._peg_._246 or 1423822_._8_._peg_._288) or 1423822_._8_._peg_._1814

8. methionyl aminopeptidase
   H2O + gly-glu-L <-> L-Glutamate + Glycine  (cytosol)
   Genes: (1423822_._8_._peg_._246 or 1423822_._8_._peg_._288) or 1423822_._8_._peg_._1814

9. 10-Formyltetrahydrofolate:L-glutamate ligase (ADP-forming), EC 6.3.2.12, 6.3.2.17
   ATP + L-Glutamate + 10-Formyltetrahydrofolate -> ADP + Phosphate + H+ + 10-Formyl-THF-L-glutamate  (cytosol)
   Genes: (1423822_._8_._peg_._1318 or 1423822_._8_._peg_._2036) and (1423822_._8_._peg_._1318 or 1423822_._8_._peg_._2036)

10. methionyl aminopeptidase
   H2O + ala-L-glu-L <-> L-Glutamate + L-Alanine  (cytosol)
   Genes: (1423822_._8_._peg_._246 or 1423822_._8_._peg_._288) or 1423822_._8_._peg_._1814

11. 4-Hydroxy-L-glutamate:2-oxoglutarate aminotransferase, EC 2.6.1.23
   2-Oxoglutarate + 4-Hydroxy-L-glutamate <-> L-Glutamate + 4-Hydroxy-2-oxoglutarate  (cytosol)
   Genes: 1423822_._8_._peg_._1659 or 1423822_._8_._peg_._1949

12. ATP:L-glutamate 1-phosphotransferase, EC 2.7.2.13
   ATP + L-Glutamate + H+ <-> ADP + L-Glutamyl 1-phosphate  (cytosol)
   Genes: 1423822_._8_._peg_._2199

13. GramPositiveBiomass auto biomass
   41.2914 ATP + 0.00793966 NAD + 0.00793966 NADP + 0.00793966 CoA + 0.00793966 FAD + 0.00793966 Pyridoxal phosphate + 0.00793966 S-Adenosyl-L-methionine + 0.261005 L-Glutamate + 0.00793966 Heme + 0.00793966 Mn2+ + 0.409331 Glycine + 0.00793966 Zn2+ + 0.267561 L-Alanine + 0.0424026 GTP + 0.323695 L-Lysine + 0.148326 L-Aspartate + 0.00793966 GSH + 0.00793966 Sulfate + 0.193398 L-Arginine + 0.0261242 CTP + 0.261005 L-Glutamine + 0.216753 L-Serine + 0.00793966 TPP + 0.00793966 Cu2+ + 0.113498 L-Methionine + 0.0282247 UTP + 0.00793966 Ca2+ + 0.0544956 L-Tryptophan + 0.176189 L-Phenylalanine + 41.257 H+ + 0.11104 L-Tyrosine + 0.056954 L-Cysteine + 0.00793966 Tetrahydrofolate + 0.00793966 Cl- + 0.34746 L-Leucine + 0.0152894 dATP + 0.00793966 Putrescine + 0.0819482 L-Histidine + 0.161028 L-Proline + 0.148326 L-Asparagine + 0.00793966 Co2+ + 0.307716 L-Valine + 0.186842 L-Threonine + 0.00793966 Calomide + 0.00793966 10-Formyltetrahydrofolate + 0.00793966 K+ + 0.00793966 Riboflavin + 0.0115859 dGTP + 0.00793966 Mg + 0.00793966 Spermidine + 0.270429 L-Isoleucine + 0.00793966 5-Methyltetrahydrofolate + 0.0115859 dCTP + 0.0152894 TTP + 0.00793966 Siroheme + 0.00180606 Bactoprenyl diphosphate + 0.00793966 Fe2+ + 0.00793966 fe3 + 0.00180606 tcam + 0.00793966 ACP + 0.00793966 2-Demethylmenaquinone 8 + 0.00793966 Menaquinone 8 + 0.00858713 phosphatidylethanolamine dioctadecanoyl + 0.00858713 Phosphatidylglycerol dioctadecanoyl + 0.00793966 Ubiquinone-8 + 0.00180606 Peptidoglycan polymer (n subunits) + 0.00180606 glycerol teichoic acid (n=45), linked, unsubstituted + 0.00180606 glycerol teichoic acid (n=45), linked, D-ala substituted + 0.00180606 glycerol teichoic acid (n=45), linked, glucose substituted + 0.00858713 Diisoheptadecanoylphosphatidylethanolamine + 0.00858713 Dianteisoheptadecanoylphosphatidylethanolamine + 0.00858713 Diisoheptadecanoylphosphatidylglycerol + 0.00858713 Dianteisoheptadecanoylphosphatidylglycerol + 0.00180606 Stearoyllipoteichoic acid (n=24), linked, unsubstituted + 0.00180606 Isoheptadecanoyllipoteichoic acid (n=24), linked, unsubstituted + 0.00180606 Anteisoheptadecanoyllipoteichoic acid (n=24), linked, unsubstituted + 0.00180606 Stearoyllipoteichoic acid (n=24), linked, glucose substituted + 0.00180606 Isoheptadecanoyllipoteichoic acid (n=24), linked, glucose substituted + 0.00180606 Anteisoheptadecanoyllipoteichoic acid (n=24), linked, glucose substituted + 0.00180606 Stearoyllipoteichoic acid (n=24), linked, N-acetyl-D-glucosamine + 0.00180606 Isoheptadecanoyllipoteichoic acid (n=24), linked, N-acetyl-D-glucosamine + 0.00180606 Anteisoheptadecanoyllipoteichoic acid (n=24), linked, N-acetyl-D-glucosamine + 0.00180606 Stearoyllipoteichoic acid (n=24), linked, D-alanine substituted + 0.00180606 Isoheptadecanoyllipoteichoic acid (n=24), linked, D-alanine substituted + 0.00180606 Anteisoheptadecanoyllipoteichoic acid (n=24), linked, D-alanine substituted + 0.00858713 Stearoylcardiolipin (B. subtilis) + 0.00858713 Isoheptadecanoylcardiolipin (B. subtilis) + 0.00858713 Anteisoheptadecanoylcardiolipin (B. subtilis) + Protein biosynthesis + DNA replication + RNA transcription -> 45.354 H2O + 41.257 ADP + 41.2491 Phosphate + 0.184897 PPi + 0.00793966 Dimethylbenzimidazole + 0.00793966 Cobinamide + Biomass + 0.00793966 apo-ACP + 0.00722423 Peptidoglycan polymer (n-1 subunits)  (cytosol)

14. Peptidoglycan subunit synthesis
   Undecaprenyl-diphospho-N-acetylmuramoyl--N-acetylglucosamine-L-ala-D-glu-meso-2-6-diaminopimeloyl-D-ala-D-ala + Peptidoglycan polymer (n-1 subunits) <-> Bactoprenyl diphosphate + Peptidoglycan polymer (n subunits)  (cytosol)
   Genes: 1423822_._8_._peg_._1655 or 1423822_._8_._peg_._1905 or 1423822_._8_._peg_._2017

15. Teichoic acid (D-alanine substituted) export, EC 3.6.3.40
   Prenol-45n teichoic acid-alanine substituted + Peptidoglycan polymer (n-1 subunits) -> H+ + Undecaprenylphosphate + glycerol teichoic acid (n=45), linked, D-ala substituted  (cytosol)

16. Teichoic acid (glucose substituted) export, EC 3.6.3.40
   Prenol-45n teichoic acid-glucose substituted + Peptidoglycan polymer (n-1 subunits) -> H+ + Undecaprenylphosphate + glycerol teichoic acid (n=45), linked, glucose substituted  (cytosol)

17. Teichoic acid (unsubstituted) export, EC 3.6.3.40
   Prenol-45n teichoic acid + Peptidoglycan polymer (n-1 subunits) -> H+ + Undecaprenylphosphate + glycerol teichoic acid (n=45), linked, unsubstituted  (cytosol)

18. methionyl aminopeptidase
   H2O + ala-L-Thr-L <-> L-Alanine + L-Threonine  (cytosol)
   Genes: (1423822_._8_._peg_._246 or 1423822_._8_._peg_._288) or 1423822_._8_._peg_._1814

19. aminopeptidase, EC 3.4.13.18
   H2O + Ala-Gln <-> L-Alanine + L-Glutamine  (cytosol)
   Genes: (1423822_._8_._peg_._246 or 1423822_._8_._peg_._288) or 1423822_._8_._peg_._1814

20. aminopeptidase, EC 3.4.13.18
   H2O + ala-L-asp-L <-> L-Alanine + L-Aspartate  (cytosol)
   Genes: (1423822_._8_._peg_._246 or 1423822_._8_._peg_._288) or 1423822_._8_._peg_._1814

21. aminopeptidase, EC 3.4.13.18
   H2O + Ala-His <-> L-Alanine + L-Histidine  (cytosol)
   Genes: (1423822_._8_._peg_._246 or 1423822_._8_._peg_._288) or 1423822_._8_._peg_._1814

22. methionyl aminopeptidase
   H2O + H+ + met-L-ala-L <-> L-Alanine + L-Methionine  (cytosol)
   Genes: (1423822_._8_._peg_._246 or 1423822_._8_._peg_._288) or 1423822_._8_._peg_._1814

23. aminopeptidase, EC 3.4.13.18
   H2O + Gly-Met <-> Glycine + L-Methionine  (cytosol)
   Genes: (1423822_._8_._peg_._246 or 1423822_._8_._peg_._288) or 1423822_._8_._peg_._1814

24. Gly-Leu aminopeptidase, EC 3.4.11.2
   H2O + Gly-Leu <-> Glycine + L-Leucine  (cytosol)
   Genes: (1423822_._8_._peg_._246 or 1423822_._8_._peg_._288) or 1423822_._8_._peg_._1814

25. Glycodeoxycholate amidohydrolase, EC 3.5.1.24
   H2O + Glycodeoxycholate <-> Glycine + Deoxycholate  (cytosol)
   Genes: 1423822_._8_._peg_._1079 or 1423822_._8_._peg_._1542

26. methionyl aminopeptidase
   H2O + gly-asn-L <-> Glycine + L-Asparagine  (cytosol)
   Genes: (1423822_._8_._peg_._246 or 1423822_._8_._peg_._288) or 1423822_._8_._peg_._1814

27. Taurodeoxycholate amidohydrolase, EC 3.5.1.24
   H2O + Taurodeoxycholate <-> Taurine + Deoxycholate  (cytosol)
   Genes: 1423822_._8_._peg_._1079 or 1423822_._8_._peg_._1542

28. L-Histidinol:NAD+ oxidoreductase, EC 1.1.1.23
   H2O + 2 NAD + L-Histidinol <-> 2 NADH + 3 H+ + L-Histidine  (cytosol)
   Genes: 1423822_._8_._peg_._393

29. thiazole phosphate synthesis
   ATP + L-Tyrosine + L-Cysteine + 1-deoxy-D-xylulose5-phosphate -> H2O + CO2 + PPi + AMP + L-Alanine + 2 H+ + 4-Methyl-5--2-phosphoethyl-thiazole + 4-Hydroxy-benzylalcohol  (cytosol)
   Genes: 1423822_._8_._peg_._1360 or 1423822_._8_._peg_._906

30. O-Succinyl-L-homoserine succinate-lyase (adding cysteine), EC 2.5.1.48
   Succinate + H+ + Cystathionine <-> L-Cysteine + O-Succinyl-L-homoserine  (cytosol)
   Genes: 1423822_._8_._peg_._2299

31. O-Acylcarnitine acylhydrolase, EC 3.1.1.28
   H2O + O-Acylcarnitine <-> Carboxylic acid + H+ + Carnitine  (cytosol)
   Genes: 1423822_._8_._peg_._2108

32. rxn07056, EC 3.5.1.1, 3.5.1.12, 3.5.1.19
   H2O + Amide <-> NH3 + Carboxylic acid  (cytosol)
   Genes: 1423822_._8_._peg_._890

33. FACOAL160(ISO), EC 6.2.1.3
   ATP + CoA + fa6 -> PPi + AMP + fa6coa  (cytosol)
   Genes: 1423822_._8_._peg_._2231

34. 14-methyl-pentadecanoyl-ACP:[acyl-carrier-protein] transferase, EC 2.3.1.0
   CoA + 2 H+ + 14-methyl-pentadecanoyl-ACP <-> fa6coa + ACP  (cytosol)
   Genes: 1423822_._8_._peg_._344

35. [Acyl-carrier-protein] acetyltransferase
   CoA + Myristoyl-ACP <-> Myristoyl-CoA + ACP  (cytosol)
   Genes: 1423822_._8_._peg_._344

36. stearyl-ACP:[acyl-carrier-protein] transferase, EC 2.3.1.3
   CoA + H+ + Octodecanoyl-ACP <-> strcoa + ACP  (cytosol)
   Genes: 1423822_._8_._peg_._344

37. 13-methyl-tetra-decanoyl-ACP:[acyl-carrier-protein] transferase, EC 2.3.1.0
   CoA + 2 H+ + 13-methyl-tetra-decanoyl-ACP <-> fa3coa + ACP  (cytosol)
   Genes: 1423822_._8_._peg_._344

38. 2-methylbutanoyl-CoA:[acyl-carrier-protein] transferase, EC 2.3.1.0
   2-Methylbutyryl-CoA + ACP <-> CoA + H+ + 2-methylbutyryl-ACP  (cytosol)
   Genes: 1423822_._8_._peg_._344

39. 4-methyl-3-oxo-hexanoyl-ACP:malonyl-[acyl-carrier-protein] C-acyltransferase (decarboxylating), EC 2.3.1.0
   Malonyl-acyl-carrierprotein- + 2-methylbutyryl-ACP -> CO2 + ACP + 4-methyl-3-oxo-hexanoyl-ACP  (cytosol)
   Genes: (1423822_._8_._peg_._1084 or 1423822_._8_._peg_._341) and 1423822_._8_._peg_._346

40. 2-methylpropionyl-CoA:[acyl-carrier-protein] transferase, EC 2.3.1.0
   Isobutyryl-CoA + ACP <-> CoA + H+ + isobutyryl-ACP  (cytosol)
   Genes: 1423822_._8_._peg_._344

41. 2-methylpropionyl-ACP:malonyl-[acyl-carrier-protein] C-acyltransferase (decarboxylating), EC 2.3.1.0
   Malonyl-acyl-carrierprotein- + isobutyryl-ACP -> CO2 + ACP + 4-methyl-3-oxo-pentanoyl-ACP  (cytosol)
   Genes: (1423822_._8_._peg_._1084 or 1423822_._8_._peg_._341) and 1423822_._8_._peg_._346

42. 14-methyl-hexa-decanoyl-ACP:[acyl-carrier-protein] transferase, EC 2.3.1.0
   CoA + 2 H+ + 14-methyl-hexa-decanoyl-ACP <-> fa12coa + ACP  (cytosol)
   Genes: 1423822_._8_._peg_._344

43. anteisoheptadecanoyl-glycerol-3-phosphate O-acyltransferase, EC 2.3.1.15
   Glycerol-3-phosphate + fa12coa -> CoA + 1-anteisoheptadecanoyl-sn-glycerol 3-phosphate  (cytosol)

44. anteisoheptadecanoyl-1-acylglycerol-3-phosphate O-acyltransferase, EC 2.3.1.51
   fa12coa + 1-anteisoheptadecanoyl-sn-glycerol 3-phosphate -> CoA + H+ + 1,2-dianteisoheptadecanoyl-sn-glycerol 3-phosphate  (cytosol)

45. anteisoheptadecanoyl-phosphatidate cytidylyltransferase, EC 2.7.7.41
   CTP + 1,2-dianteisoheptadecanoyl-sn-glycerol 3-phosphate <-> PPi + H+ + CDP-1,2-dianteisoheptadecanoylglycerol  (cytosol)
   Genes: 1423822_._8_._peg_._1486

46. anteisoheptadecanoyl-CDPdiacylglycerol:sn-glycerol-3-phosphate 3-phosphatidyltransferase, EC 2.7.8.5
   Glycerol-3-phosphate + CDP-1,2-dianteisoheptadecanoylglycerol <-> CMP + Dianteisoheptadecanoylphosphatidylglycerophosphate  (cytosol)
   Genes: 1423822_._8_._peg_._2257

47. anteisoheptadecanoyl-Phosphatidylglycerophosphate phosphohydrolase, EC 3.1.3.27
   H2O + Dianteisoheptadecanoylphosphatidylglycerophosphate -> Phosphate + H+ + Dianteisoheptadecanoylphosphatidylglycerol  (cytosol)

48. anteisoheptadecanoyl-cardiolipin synthase
   2 Dianteisoheptadecanoylphosphatidylglycerol -> Glycerol + Anteisoheptadecanoylcardiolipin (B. subtilis)  (cytosol)

49. anteisoheptadecanoyl-CDPdiacylglycerol-serine O-phosphatidyltransferase, EC 2.7.8.8
   L-Serine + CDP-1,2-dianteisoheptadecanoylglycerol -> CMP + 2 H+ + Dianteisoheptadecanoylphosphatidylserine  (cytosol)

50. anteisoheptadecanoyl-phosphatidylserine decarboxylase, EC 4.1.1.65
   2 H+ + Dianteisoheptadecanoylphosphatidylserine -> CO2 + Dianteisoheptadecanoylphosphatidylethanolamine  (cytosol)

51. anteisoheptadecanoyl-Diacylglycerol kinase, EC 2.7.1.107
   ADP + 1,2-dianteisoheptadecanoyl-sn-glycerol 3-phosphate -> ATP + 1,2-Dianteisoheptadecanoyl-sn-glycerol  (cytosol)

52. anteisoheptadecanoyl-UDP-glucosyltransferase (monoglucosyl)
   UDP-glucose + 1,2-Dianteisoheptadecanoyl-sn-glycerol -> UDP + Monoglucosyl-1,2 dianteisoheptadecanoylglycerol  (cytosol)

53. anteisoheptadecanoyl-UDP-glucosyltransferase (diglucosyl)
   UDP-glucose + Monoglucosyl-1,2 dianteisoheptadecanoylglycerol -> UDP + Diglucosyl-1,2 dianteisoheptadecanoylglycerol  (cytosol)

54. anteisoheptadecanoyl-lipoteichoic acid synthesis (n=24), linked, unsubstituted, EC 2.7.8.12
   24 CDPglycerol + Diglucosyl-1,2 dianteisoheptadecanoylglycerol -> 24 CMP + 24 H+ + Anteisoheptadecanoyllipoteichoic acid (n=24), linked, unsubstituted  (cytosol)

55. anteisoheptadecanoyl-lipoteichoic acid synthesis (n=24), linked, glucose substituted, EC 2.4.1.52
   24 UDP-glucose + Anteisoheptadecanoyllipoteichoic acid (n=24), linked, unsubstituted -> 24 UDP + Anteisoheptadecanoyllipoteichoic acid (n=24), linked, glucose substituted  (cytosol)

56. anteisoheptadecanoyl-lipoteichoic acid synthesis (n=24), unlinked, D-alanine substituted
   24 ATP + 24 D-Alanine + Anteisoheptadecanoyllipoteichoic acid (n=24), linked, unsubstituted -> 24 PPi + 24 AMP + 48 H+ + Anteisoheptadecanoyllipoteichoic acid (n=24), linked, D-alanine substituted  (cytosol)

57. anteisoheptadecanoyl-lipoteichoic acid synthesis (n=24), linked, N-acetylglucosamine substituted, EC 2.7.8.-
   24 UDP-N-acetylglucosamine + Anteisoheptadecanoyllipoteichoic acid (n=24), linked, unsubstituted -> 24 UDP + Anteisoheptadecanoyllipoteichoic acid (n=24), linked, N-acetyl-D-glucosamine  (cytosol)

58. 12-methyl-tetra-decanoyl-ACP:[acyl-carrier-protein] transferase, EC 2.3.1.0
   CoA + 2 H+ + 12-methyl-tetra-decanoyl-ACP <-> fa4coa + ACP  (cytosol)
   Genes: 1423822_._8_._peg_._344

59. 12-methyl-tridecanoyl-ACP:[acyl-carrier-protein] transferase, EC 2.3.1.0
   CoA + 2 H+ + 12-methyl-tridecanoyl-ACP <-> fa1coa + ACP  (cytosol)
   Genes: 1423822_._8_._peg_._344

60. 15-methyl-hexa-decanoyl-ACP:[acyl-carrier-protein] transferase, EC 2.3.1.0
   CoA + 2 H+ + 15-methyl-hexa-decanoyl-ACP <-> fa11coa + ACP  (cytosol)
   Genes: 1423822_._8_._peg_._344

61. isoheptadecanoyl-1-acylglycerol-3-phosphate O-acyltransferase, EC 2.3.1.51
   fa11coa + 1-isoheptadecanoyl-sn-glycerol 3-phosphate -> CoA + H+ + 1,2-diisoheptadecanoyl-sn-glycerol 3-phosphate  (cytosol)

62. isoheptadecanoyl-phosphatidate cytidylyltransferase, EC 2.7.7.41
   CTP + 1,2-diisoheptadecanoyl-sn-glycerol 3-phosphate <-> PPi + H+ + CDP-1,2-diisoheptadecanoylglycerol  (cytosol)
   Genes: 1423822_._8_._peg_._1486

63. isoheptadecanoyl-CDPdiacylglycerol:sn-glycerol-3-phosphate 3-phosphatidyltransferase, EC 2.7.8.5
   Glycerol-3-phosphate + CDP-1,2-diisoheptadecanoylglycerol <-> CMP + Diisoheptadecanoylphosphatidylglycerophosphate  (cytosol)
   Genes: 1423822_._8_._peg_._2257

64. isoheptadecanoyl-Phosphatidylglycerophosphate phosphohydrolase, EC 3.1.3.27
   H2O + Diisoheptadecanoylphosphatidylglycerophosphate -> Phosphate + H+ + Diisoheptadecanoylphosphatidylglycerol  (cytosol)

65. isoheptadecanoyl-cardiolipin synthase
   2 Diisoheptadecanoylphosphatidylglycerol -> Glycerol + Isoheptadecanoylcardiolipin (B. subtilis)  (cytosol)

66. isoheptadecanoyl-CDPdiacylglycerol-serine O-phosphatidyltransferase, EC 2.7.8.8
   L-Serine + CDP-1,2-diisoheptadecanoylglycerol -> CMP + 2 H+ + Diisoheptadecanoylphosphatidylserine  (cytosol)

67. isoheptadecanoyl-phosphatidylserine decarboxylase, EC 4.1.1.65
   2 H+ + Diisoheptadecanoylphosphatidylserine -> CO2 + Diisoheptadecanoylphosphatidylethanolamine  (cytosol)

68. isoheptadecanoyl-Diacylglycerol kinase, EC 2.7.1.107
   ADP + 1,2-diisoheptadecanoyl-sn-glycerol 3-phosphate -> ATP + 1,2-Diisoheptadecanoyl-sn-glycerol  (cytosol)

69. isoheptadecanoyl-UDP-glucosyltransferase (monoglucosyl)
   UDP-glucose + 1,2-Diisoheptadecanoyl-sn-glycerol -> UDP + Monoglucosyl-1,2 diisoheptadecanoylglycerol  (cytosol)

70. isoheptadecanoyl-UDP-glucosyltransferase (diglucosyl)
   UDP-glucose + Monoglucosyl-1,2 diisoheptadecanoylglycerol -> UDP + Diglucosyl-1,2 diisoheptadecanoylglycerol  (cytosol)

71. isoheptadecanoyl-lipoteichoic acid synthesis (n=24), linked, unsubstituted, EC 2.7.8.12
   24 CDPglycerol + Diglucosyl-1,2 diisoheptadecanoylglycerol -> 24 CMP + 24 H+ + Isoheptadecanoyllipoteichoic acid (n=24), linked, unsubstituted  (cytosol)

72. isoheptadecanoyl-lipoteichoic acid synthesis (n=24), linked, glucose substituted, EC 2.4.1.52
   24 UDP-glucose + Isoheptadecanoyllipoteichoic acid (n=24), linked, unsubstituted -> 24 UDP + Isoheptadecanoyllipoteichoic acid (n=24), linked, glucose substituted  (cytosol)

73. isoheptadecanoyl-lipoteichoic acid synthesis (n=24), linked, N-acetylglucosamine substituted, EC 2.7.8.-
   24 UDP-N-acetylglucosamine + Isoheptadecanoyllipoteichoic acid (n=24), linked, unsubstituted -> 24 UDP + Isoheptadecanoyllipoteichoic acid (n=24), linked, N-acetyl-D-glucosamine  (cytosol)

74. isoheptadecanoyl-lipoteichoic acid synthesis (n=24), unlinked, D-alanine substituted
   24 ATP + 24 D-Alanine + Isoheptadecanoyllipoteichoic acid (n=24), linked, unsubstituted -> 24 PPi + 24 AMP + 48 H+ + Isoheptadecanoyllipoteichoic acid (n=24), linked, D-alanine substituted  (cytosol)

75. isoheptadecanoyl-glycerol-3-phosphate O-acyltransferase, EC 2.3.1.15
   Glycerol-3-phosphate + fa11coa -> CoA + 1-isoheptadecanoyl-sn-glycerol 3-phosphate  (cytosol)

76. 3-methylbutanoyl-CoA:[acyl-carrier-protein] transferase, EC 2.3.1.0
   Isovaleryl-CoA + ACP <-> CoA + H+ + isovaleryl-ACP  (cytosol)
   Genes: 1423822_._8_._peg_._344

77. 3-methylbutanoyl-ACP:malonyl-[acyl-carrier-protein] C-acyltransferase (decarboxylating), EC 2.3.1.0
   Malonyl-acyl-carrierprotein- + isovaleryl-ACP -> CO2 + ACP + 5-methyl-3-oxo-hexanoyl-ACP  (cytosol)
   Genes: (1423822_._8_._peg_._1084 or 1423822_._8_._peg_._341) and 1423822_._8_._peg_._346

78. 5-methyl-3-oxo-hexanoyl-ACP:NADP+ oxidoreductase, EC 1.1.1.0
   NADPH + H+ + 5-methyl-3-oxo-hexanoyl-ACP -> NADP + 5-methyl-3-hydroxy-hexanoyl-ACP  (cytosol)

79. 5-methyl-3-hydroxy-hexanoyl-ACP hydro-lyase, EC 4.2.1.0
   5-methyl-3-hydroxy-hexanoyl-ACP -> H2O + 5-methyl-trans-hex-2-enoyl-ACP  (cytosol)

80. 5-methyl-trans-hex-2-enoyl-ACP:NAD+ oxidoreductase (A-specific), EC 1.3.1.0
   NADH + H+ + 5-methyl-trans-hex-2-enoyl-ACP -> NAD + 5-methyl-hexanoyl-ACP  (cytosol)

81. 5-methyl-hexanoyl-ACP:malonyl-[acyl-carrier-protein] C-acyltransferase (decarboxylating), EC 2.3.1.0
   Malonyl-acyl-carrierprotein- + 5-methyl-hexanoyl-ACP -> CO2 + ACP + 7-methyl-3-oxo-octanoyl-ACP  (cytosol)
   Genes: (1423822_._8_._peg_._1084 or 1423822_._8_._peg_._341) and 1423822_._8_._peg_._346

82. 7-methyl-3-oxo-octanoyl-ACP:NADP+ oxidoreductase, EC 1.1.1.0
   NADPH + H+ + 7-methyl-3-oxo-octanoyl-ACP -> NADP + 7-methyl-3-hydroxy-octanoyl-ACP  (cytosol)

83. 7-methyl-3-hydroxy-octanoyl-ACP hydro-lyase, EC 4.2.1.0
   7-methyl-3-hydroxy-octanoyl-ACP -> H2O + 7-methyl-trans-oct-2-enoyl-ACP  (cytosol)

84. 7-methyl-trans-oct-2-enoyl-ACP:NAD+ oxidoreductase (A-specific), EC 1.3.1.0
   NADH + H+ + 7-methyl-trans-oct-2-enoyl-ACP -> NAD + 7-methyl-octanoyl-ACP  (cytosol)

85. 7-methyl-octanoyl-ACP:malonyl-[acyl-carrier-protein] C-acyltransferase (decarboxylating), EC 2.3.1.0
   Malonyl-acyl-carrierprotein- + 7-methyl-octanoyl-ACP -> CO2 + ACP + 9-methyl-3-oxo-decanoyl-ACP  (cytosol)
   Genes: (1423822_._8_._peg_._1084 or 1423822_._8_._peg_._341) and 1423822_._8_._peg_._346

86. 9-methyl-3-oxo-decanoyl-ACP:NADP+ oxidoreductase, EC 1.1.1.0
   NADPH + H+ + 9-methyl-3-oxo-decanoyl-ACP -> NADP + 9-methyl-3-hydroxy-decanoyl-ACP  (cytosol)

87. 9-methyl-3-hydroxy-decanoyl-ACP hydro-lyase, EC 4.2.1.0
   9-methyl-3-hydroxy-decanoyl-ACP -> H2O + 9-methyl-trans-dec-2-enoyl-ACP  (cytosol)

88. 9-methyl-trans-dec-2-enoyl-ACP:NAD+ oxidoreductase (A-specific), EC 1.3.1.0
   NADH + H+ + 9-methyl-trans-dec-2-enoyl-ACP -> NAD + 9-methyl-decanoyl-ACP  (cytosol)

89. 9-methyl-decanoyl-ACP:malonyl-[acyl-carrier-protein] C-acyltransferase (decarboxylating), EC 2.3.1.0
   Malonyl-acyl-carrierprotein- + 9-methyl-decanoyl-ACP -> CO2 + ACP + 11-methyl-3-oxo-dodecanoyl-ACP  (cytosol)
   Genes: (1423822_._8_._peg_._1084 or 1423822_._8_._peg_._341) and 1423822_._8_._peg_._346

90. 11-methyl-3-oxo-dodecanoyl-ACP:NADP+ oxidoreductase, EC 1.1.1.0
   NADPH + H+ + 11-methyl-3-oxo-dodecanoyl-ACP -> NADP + 11-methyl-3-hydroxy-dodecanoyl-ACP  (cytosol)

91. 11-methyl-3-hydroxy-dodecanoyl-ACP hydro-lyase, EC 4.2.1.0
   11-methyl-3-hydroxy-dodecanoyl-ACP -> H2O + 11-methyl-trans-dodec-2-enoyl-ACP  (cytosol)

92. 11-methyl-trans-dodec-2-enoyl-ACP:NAD+ oxidoreductase (A-specific), EC 1.3.1.0
   NADH + H+ + 11-methyl-trans-dodec-2-enoyl-ACP -> NAD + 11-methyl-dodecanoyl-ACP  (cytosol)

93. 11-methyl-dodecanoyl-ACP:malonyl-[acyl-carrier-protein] C-acyltransferase (decarboxylating), EC 2.3.1.0
   Malonyl-acyl-carrierprotein- + 11-methyl-dodecanoyl-ACP -> CO2 + ACP + 13-methyl-3-oxo-tetra-decanoyl-ACP  (cytosol)
   Genes: (1423822_._8_._peg_._1084 or 1423822_._8_._peg_._341) and 1423822_._8_._peg_._346

94. 13-methyl-3-oxo-tetra-decanoyl-ACP:NADP+ oxidoreductase, EC 1.1.1.0
   NADPH + H+ + 13-methyl-3-oxo-tetra-decanoyl-ACP -> NADP + 13-methyl-3-hydroxy-tetra-decanoyl-ACP  (cytosol)

95. 13-methyl-3-hydroxy-tetra-decanoyl-ACP hydro-lyase, EC 4.2.1.0
   13-methyl-3-hydroxy-tetra-decanoyl-ACP -> H2O + 13-methyl-trans-tetra-dec-2-enoyl-ACP  (cytosol)

96. 13-methyl-trans-tetra-dec-2-enoyl-ACP:NAD+ oxidoreductase (A-specific), EC 1.3.1.0
   NADH + H+ + 13-methyl-trans-tetra-dec-2-enoyl-ACP -> NAD + 13-methyl-tetra-decanoyl-ACP  (cytosol)

97. 13-methyl-tetra-decanoyl-ACP:malonyl-[acyl-carrier-protein] C-acyltransferase (decarboxylating), EC 2.3.1.0
   Malonyl-acyl-carrierprotein- + 13-methyl-tetra-decanoyl-ACP -> CO2 + ACP + 15-methyl-3-oxo-hexa-decanoyl-ACP  (cytosol)
   Genes: (1423822_._8_._peg_._1084 or 1423822_._8_._peg_._341) and 1423822_._8_._peg_._346

98. 15-methyl-3-oxo-hexa-decanoyl-ACP:NADP+ oxidoreductase, EC 1.1.1.0
   NADPH + H+ + 15-methyl-3-oxo-hexa-decanoyl-ACP -> NADP + 15-methyl-3-hydroxy-hexa-decanoyl-ACP  (cytosol)

99. 15-methyl-3-hydroxy-hexa-decanoyl-ACP hydro-lyase, EC 4.2.1.0
   15-methyl-3-hydroxy-hexa-decanoyl-ACP -> H2O + 15-methyl-trans-hexa-dec-2-enoyl-ACP  (cytosol)

100. 15-methyl-trans-hexa-dec-2-enoyl-ACP:NAD+ oxidoreductase (A-specific), EC 1.3.1.0
   NADH + H+ + 15-methyl-trans-hexa-dec-2-enoyl-ACP -> NAD + 15-methyl-hexa-decanoyl-ACP  (cytosol)

101. 4-methyl-3-oxo-hexanoyl-ACP:NADP+ oxidoreductase, EC 1.1.1.0
   NADPH + H+ + 4-methyl-3-oxo-hexanoyl-ACP -> NADP + 4-methyl-3-hydroxy-hexanoyl-ACP  (cytosol)

102. 4-methyl-3-hydroxy-hexanoyl-ACP hydro-lyase, EC 4.2.1.0
   4-methyl-3-hydroxy-hexanoyl-ACP -> H2O + 4-methyl-trans-hex-2-enoyl-ACP  (cytosol)

103. 4-methyl-trans-hex-2-enoyl-ACP:NAD+ oxidoreductase (A-specific), EC 1.3.1.0
   NADH + H+ + 4-methyl-trans-hex-2-enoyl-ACP -> NAD + 4-methyl-hexanoyl-ACP  (cytosol)

104. 4-methyl-hexanoyl-ACP:malonyl-[acyl-carrier-protein] C-acyltransferase (decarboxylating), EC 2.3.1.0
   Malonyl-acyl-carrierprotein- + 4-methyl-hexanoyl-ACP -> CO2 + ACP + 6-methyl-3-oxo-octanoyl-ACP  (cytosol)
   Genes: (1423822_._8_._peg_._1084 or 1423822_._8_._peg_._341) and 1423822_._8_._peg_._346

105. 6-methyl-3-oxo-octanoyl-ACP:NADP+ oxidoreductase, EC 1.1.1.0
   NADPH + H+ + 6-methyl-3-oxo-octanoyl-ACP -> NADP + 6-methyl-3-hydroxy-octanoyl-ACP  (cytosol)

106. 6-methyl-3-hydroxy-octanoyl-ACP hydro-lyase, EC 4.2.1.0
   6-methyl-3-hydroxy-octanoyl-ACP -> H2O + 6-methyl-trans-oct-2-enoyl-ACP  (cytosol)

107. 6-methyl-trans-oct-2-enoyl-ACP:NAD+ oxidoreductase (A-specific), EC 1.3.1.0
   NADH + H+ + 6-methyl-trans-oct-2-enoyl-ACP -> NAD + 6-methyl-octanoyl-ACP  (cytosol)

108. 6-methyl-octanoyl-ACP:malonyl-[acyl-carrier-protein] C-acyltransferase (decarboxylating), EC 2.3.1.0
   Malonyl-acyl-carrierprotein- + 6-methyl-octanoyl-ACP -> CO2 + ACP + 8-methyl-3-oxo-decanoyl-ACP  (cytosol)
   Genes: (1423822_._8_._peg_._1084 or 1423822_._8_._peg_._341) and 1423822_._8_._peg_._346

109. 8-methyl-3-oxo-decanoyl-ACP:NADP+ oxidoreductase, EC 1.1.1.0
   NADPH + H+ + 8-methyl-3-oxo-decanoyl-ACP -> NADP + 8-methyl-3-hydroxy-decanoyl-ACP  (cytosol)

110. 8-methyl-3-hydroxy-decanoyl-ACP hydro-lyase, EC 4.2.1.0
   8-methyl-3-hydroxy-decanoyl-ACP -> H2O + 8-methyl-trans-dec-2-enoyl-ACP  (cytosol)

111. 8-methyl-trans-dec-2-enoyl-ACP:NAD+ oxidoreductase (A-specific), EC 1.3.1.0
   NADH + H+ + 8-methyl-trans-dec-2-enoyl-ACP -> NAD + 8-methyl-decanoyl-ACP  (cytosol)

112. 8-methyl-decanoyl-ACP:malonyl-[acyl-carrier-protein] C-acyltransferase (decarboxylating), EC 2.3.1.0
   Malonyl-acyl-carrierprotein- + 8-methyl-decanoyl-ACP -> CO2 + ACP + 10-methyl-3-oxo-dodecanoyl-ACP  (cytosol)
   Genes: (1423822_._8_._peg_._1084 or 1423822_._8_._peg_._341) and 1423822_._8_._peg_._346

113. 10-methyl-3-oxo-dodecanoyl-ACP:NADP+ oxidoreductase, EC 1.1.1.0
   NADPH + H+ + 10-methyl-3-oxo-dodecanoyl-ACP -> NADP + 10-methyl-3-hydroxy-dodecanoyl-ACP  (cytosol)

114. 10-methyl-3-hydroxy-dodecanoyl-ACP hydro-lyase, EC 4.2.1.0
   10-methyl-3-hydroxy-dodecanoyl-ACP -> H2O + 10-methyl-trans-dodec-2-enoyl-ACP  (cytosol)

115. 10-methyl-trans-dodec-2-enoyl-ACP:NAD+ oxidoreductase (A-specific), EC 1.3.1.0
   NADH + H+ + 10-methyl-trans-dodec-2-enoyl-ACP -> NAD + 10-methyl-dodecanoyl-ACP  (cytosol)

116. 10-methyl-dodecanoyl-ACP:malonyl-[acyl-carrier-protein] C-acyltransferase (decarboxylating), EC 2.3.1.0
   Malonyl-acyl-carrierprotein- + 10-methyl-dodecanoyl-ACP -> CO2 + ACP + 12-methyl-3-oxo-tetra-decanoyl-ACP  (cytosol)
   Genes: (1423822_._8_._peg_._1084 or 1423822_._8_._peg_._341) and 1423822_._8_._peg_._346

117. 12-methyl-3-oxo-tetra-decanoyl-ACP:NADP+ oxidoreductase, EC 1.1.1.0
   NADPH + H+ + 12-methyl-3-oxo-tetra-decanoyl-ACP -> NADP + 12-methyl-3-hydroxy-tetra-decanoyl-ACP  (cytosol)

118. 12-methyl-3-hydroxy-tetra-decanoyl-ACP hydro-lyase, EC 4.2.1.0
   12-methyl-3-hydroxy-tetra-decanoyl-ACP -> H2O + 12-methyl-trans-tetra-dec-2-enoyl-ACP  (cytosol)

119. 12-methyl-trans-tetra-dec-2-enoyl-ACP:NAD+ oxidoreductase (A-specific), EC 1.3.1.0
   NADH + H+ + 12-methyl-trans-tetra-dec-2-enoyl-ACP -> NAD + 12-methyl-tetra-decanoyl-ACP  (cytosol)

120. 12-methyl-tetra-decanoyl-ACP:malonyl-[acyl-carrier-protein] C-acyltransferase (decarboxylating), EC 2.3.1.0
   Malonyl-acyl-carrierprotein- + 12-methyl-tetra-decanoyl-ACP -> CO2 + ACP + 14-methyl-3-oxo-hexa-decanoyl-ACP  (cytosol)
   Genes: (1423822_._8_._peg_._1084 or 1423822_._8_._peg_._341) and 1423822_._8_._peg_._346

121. 14-methyl-3-oxo-hexa-decanoyl-ACP:NADP+ oxidoreductase, EC 1.1.1.0
   NADPH + H+ + 14-methyl-3-oxo-hexa-decanoyl-ACP -> NADP + 14-methyl-3-hydroxy-hexa-decanoyl-ACP  (cytosol)

122. 14-methyl-3-hydroxy-hexa-decanoyl-ACP hydro-lyase, EC 4.2.1.0
   14-methyl-3-hydroxy-hexa-decanoyl-ACP -> H2O + 14-methyl-trans-hexa-dec-2-enoyl-ACP  (cytosol)

123. 14-methyl-trans-hexa-dec-2-enoyl-ACP:NAD+ oxidoreductase (A-specific), EC 1.3.1.0
   NADH + H+ + 14-methyl-trans-hexa-dec-2-enoyl-ACP -> NAD + 14-methyl-hexa-decanoyl-ACP  (cytosol)

124. citrate hydroxymutase, EC 4.2.1.3
   Citrate <-> Isocitrate  (cytosol)
   Genes: 1423822_._8_._peg_._2517

125. DNA replication
   -> DNA replication  (cytosol)
   Genes: 1423822_._8_._peg_._1184 and 1423822_._8_._peg_._1190 and 1423822_._8_._peg_._1390 and 1423822_._8_._peg_._1568 and 1423822_._8_._peg_._1576 and 1423822_._8_._peg_._1577 and 1423822_._8_._peg_._1586 and 1423822_._8_._peg_._1615 and 1423822_._8_._peg_._1622 and 1423822_._8_._peg_._1623 and 1423822_._8_._peg_._1780 and 1423822_._8_._peg_._1798 and 1423822_._8_._peg_._1881 and 1423822_._8_._peg_._2467 and 1423822_._8_._peg_._49 and 1423822_._8_._peg_._50 and 1423822_._8_._peg_._53 and 1423822_._8_._peg_._54 and 1423822_._8_._peg_._56

126. ATP:guanidinoethyyl-methyl-phosphate phosphotransferase, EC 2.7.3.7
   ATP + Guanidinoethyl methyl phosphate <-> ADP + H+ + N'-Phosphoguanidinoethyl methyl phosphate  (cytosol)
   Genes: 1423822_._8_._peg_._622

127. Sulfate adenyltransferase
   H2O + ATP + GTP + Sulfate <-> Phosphate + PPi + GDP + H+ + APS  (cytosol)
   Genes: 1423822_._8_._peg_._802 or 1423822_._8_._peg_._803

128. O-Succinylbenzoyl-CoA 1,4-dihydroxy-2-naphthoate-lyase, EC 4.1.3.36
   Succinylbenzoyl-CoA -> CoA + 1-4-Dihydroxy-2-naphthoate  (cytosol)
   Genes: 1423822_._8_._peg_._164